Organism: Chlamydia trachomatis D/UW-3/CX
Category: Metabolite Pathway / Metabolic
Propagated by homology from SMP0000841

Description
Galactose can be synthesized through two pathways: melibiose degradation involving an alpha galactosidase and lactose degradation involving a beta galactosidase. Melibiose is first transported inside the cell through the melibiose:Li+/Na+/H+ symporter. Once inside the cell, melibiose is degraded through alpha galactosidase into an alpha-D-galactose and a beta-D-glucose. The beta-D-glucose is phosphorylated by a glucokinase to produce a beta-D-glucose-6-phosphate which can spontaneously be turned into a alpha D glucose 6 phosphate. This alpha D-glucose-6-phosphate is metabolized into a glucose -1-phosphate through a phosphoglucomutase-1. The glucose -1-phosphate is transformed into a uridine diphosphate glucose through UTP--glucose-1-phosphate uridylyltransferase. The product, uridine diphosphate glucose, can undergo a reversible reaction in which it can be turned into uridine diphosphategalactose through an UDP-glucose 4-epimerase. Galactose can also be produced by lactose degradation involving a lactose permease to uptake lactose from the environment and a beta-galactosidase to turn lactose into Beta-D-galactose. Beta-D-galactose can also be uptaken from the environment through a galactose proton symporter. Galactose is degraded through the following process: Beta-D-galactose is introduced into the cytoplasm through a galactose proton symporter, or it can be synthesized from an alpha lactose that is introduced into the cytoplasm through a lactose permease. Alpha lactose interacts with water through a beta-galactosidase resulting in a beta-D-glucose and beta-D-galactose. Beta-D-galactose is isomerized into D-galactose. D-Galactose undergoes phosphorylation through a galactokinase, hence producing galactose 1 phosphate. On the other side of the pathway, a gluose-1-phosphate (product of the interaction of alpha-D-glucose 6-phosphate with a phosphoglucomutase resulting in a alpha-D-glucose-1-phosphate, an isomer of Glucose 1-phosphate, or an isomer of Beta-D-glucose 1-phosphate) interacts with UTP and a hydrogen ion in order to produce a uridine diphosphate glucose. This is followed by the interaction of galactose-1-phosphate with an established amount of uridine diphosphate glucose through a galactose-1-phosphate uridylyltransferase, which in turn output a glucose-1-phosphate and a uridine diphosphate galactose. The glucose -1-phosphate is transformed into a uridine diphosphate glucose through UTP--glucose-1-phosphate uridylyltransferase. The product, uridine diphosphate glucose, can undergo a reversible reaction in which it can be turned into uridine diphosphategalactose through an UDP-glucose 4-epimerase, and so the cycle can keep going as long as more lactose or galactose is imported into the cell

Pathway: Galactose Metabolism (SMP0402518)